One subsystem of Mergem of CHO translated to metanetx (mergem v1.1.0) (natJimenez/eukaryo_methods), a genome-scale metabolic model of an organism or community that the file does not name: 4 reactions and 2 genes.

1. D-LACTALDEHYDE-DEHYDROGENASE-RXN
   methylglyoxal + NADH + H+ → (R)-lactaldehyde + NAD+  (cytosol)

2. LACTALDEHYDE-OXI-RXN
   (R)-lactaldehyde + NAD+ + H2O → 2 H+ + (R)-lactate + NADH  (cytosol)

3. D-lactate ferricytochrome c oxidoreductase
   (R)-lactate + 2 an oxidized c-type cytochrome → pyruvate + 2 a reduced c-type cytochrome + 2 H+  (cytosol)
   Genes: gp_EGV__NINE____FIVE____THREE____THREE____NINE______FOUR____SIX______ONE__ or gp_EGW__ONE____TWO____NINE____EIGHT____SEVEN______FOUR____SIX______ONE__

4. RXN-8641
   (R)-lactaldehyde + NADH + H+ → (R)-propane-1,2-diol + NAD+  (cytosol)

Genes: gp_EGV__NINE____FIVE____THREE____THREE____NINE______FOUR____SIX______ONE__, gp_EGW__ONE____TWO____NINE____EIGHT____SEVEN______FOUR____SIX______ONE__

Subsystem: methylglyoxal degradation VI